Biosynthesis of amino acids - Borreliella burgdorferi N40
KEGG pathway bbn01230
Organism: Borreliella burgdorferi N40 (Prokaryotes > Bacteria > Spirochaetota > Borreliella)
Derived from the reference map by orthology, which does not show that the pathway is active here.
Class: Pathway map

Glycolysis, core module involving three-carbon compounds (module M00002, complete in this genome)
(1) Glycerone phosphate <=> D-Glyceraldehyde 3-phosphate. D-Glyceraldehyde 3-phosphate <=> Glycerone phosphate (R01015, EC 5.3.1.1). Catalysed by triosephosphate isomerase (TIM): tpiA (BbuN40_0055).
(2) D-Glyceraldehyde 3-phosphate <=> 3-Phospho-D-glyceroyl phosphate. D-Glyceraldehyde 3-phosphate + Orthophosphate + NAD+ <=> 3-Phospho-D-glyceroyl phosphate + NADH + H+ (R01061, EC 1.2.1.12). Catalysed by glyceraldehyde 3-phosphate dehydrogenase (phosphorylating): gap (BbuN40_0057).
(3) 3-Phospho-D-glyceroyl phosphate <=> 3-Phospho-D-glycerate. ATP + 3-Phospho-D-glycerate <=> ADP + 3-Phospho-D-glyceroyl phosphate (R01512, EC 2.7.2.3). Catalysed by phosphoglycerate kinase: pgk (BbuN40_0056).
(4) 3-Phospho-D-glycerate <=> 2-Phospho-D-glycerate. 2-Phospho-D-glycerate <=> 3-Phospho-D-glycerate (R01518, EC 5.4.2.11). Catalysed by 2,3-bisphosphoglycerate-dependent phosphoglycerate mutase: BbuN40_0658.
(5) 2-Phospho-D-glycerate <=> Phosphoenolpyruvate. 2-Phospho-D-glycerate <=> Phosphoenolpyruvate + H2O (R00658, EC 4.2.1.11). Catalysed by enolase 1/2/3: eno (BbuN40_0337).
(6) Phosphoenolpyruvate => Pyruvate. ATP + Pyruvate <=> ADP + Phosphoenolpyruvate (R00200, EC 2.7.1.40). Catalysed by pyruvate kinase: pyk (BbuN40_0348).

Cysteine biosynthesis, methionine => cysteine (module M00609, partly present)
(1) L-Methionine => S-Adenosyl-L-methionine. Orthophosphate + Diphosphate + S-Adenosyl-L-methionine <=> ATP + L-Methionine + H2O (R00177, EC 2.5.1.6). Catalysed by S-adenosylmethionine synthetase: metK (BbuN40_0376).
(2) S-Adenosyl-L-methionine => S-Adenosyl-L-homocysteine. Reaction R10404. No gene is listed for this step.
(3) S-Adenosyl-L-homocysteine => S-Ribosyl-L-homocysteine. S-Adenosyl-L-homocysteine + H2O <=> S-Ribosyl-L-homocysteine + Adenine (R00194, EC 3.2.2.9). Catalysed by adenosylhomocysteine nucleosidase: mtnN (BbuN40_0375), mtnN (BbuN40_0588), mtnN (BbuN40_I09).
(4) S-Ribosyl-L-homocysteine => L-Homocysteine. S-Ribosyl-L-homocysteine <=> (S)-4,5-Dihydroxypentane-2,3-dione + L-Homocysteine (R01291, EC 4.4.1.21). Catalysed by S-ribosylhomocysteine lyase: luxS (BbuN40_0377).
(5) L-Homocysteine => L-Cystathionine. Reaction R10305. No gene is listed for this step.
(6) L-Cystathionine => L-Cysteine. Reaction R01001. No gene is listed for this step.

Formaldehyde assimilation, ribulose monophosphate pathway (module M00345, partly present)
(1) D-Ribulose 5-phosphate + Formaldehyde <=> D-arabino-Hex-3-ulose 6-phosphate. Reaction R05338. No gene is listed for this step.
(2) D-arabino-Hex-3-ulose 6-phosphate <=> D-Fructose 6-phosphate. Reaction R05339. No gene is listed for this step.
(3) D-Fructose 6-phosphate <=> D-Fructose 1,6-bisphosphate. ATP + D-Fructose 6-phosphate <=> ADP + D-Fructose 1,6-bisphosphate (R00756, EC 2.7.1.11). Catalysed by 6-phosphofructokinase 1: BbuN40_0727.
(4) D-Fructose 1,6-bisphosphate <=> D-Glyceraldehyde 3-phosphate. D-Fructose 1,6-bisphosphate <=> Glycerone phosphate + D-Glyceraldehyde 3-phosphate (R01068, EC 4.1.2.13). Catalysed by fructose-bisphosphate aldolase, class II: fbaA (BbuN40_0445).

Further reactions
  Carbamoyl phosphate + L-Ornithine => L-Citrulline. Carbamoyl phosphate + L-Ornithine <=> Orthophosphate + L-Citrulline (R01398, EC 2.1.3.3). Catalysed by ornithine carbamoyltransferase: argF (BbuN40_0842).
  D-Ribulose 5-phosphate <=> D-Ribose 5-phosphate. D-Ribose 5-phosphate <=> D-Ribulose 5-phosphate (R01056, EC 5.3.1.6). Catalysed by ribose 5-phosphate isomerase A: rpiA (BbuN40_0657).
  D-Ribose 5-phosphate => 5-Phospho-alpha-D-ribose 1-diphosphate. ATP + D-Ribose 5-phosphate <=> AMP + 5-Phospho-alpha-D-ribose 1-diphosphate (R01049, EC 2.7.6.1). Catalysed by ribose-phosphate pyrophosphokinase: BbuN40_0544.
  Glycine <=> L-Serine. 5,10-Methylenetetrahydrofolate + Glycine + H2O <=> Tetrahydrofolate + L-Serine (R00945, EC 2.1.2.1). Catalysed by glycine hydroxymethyltransferase: glyA (BbuN40_0601).

Modules complete in this genome
  Glycolysis, core module involving three-carbon compounds (M00002)
  PRPP biosynthesis, ribose-5P => PRPP (M00005)
